# RNA degradation - Psychrobacter sp. KH172YL61
KEGG pathway pky03018
Organism: Psychrobacter sp. KH172YL61 (Prokaryotes > Bacteria > other Gammaproteobacteria > Psychrobacter)
Genes are placed on KEGG's reference pathway by orthology. The organism may not use every step.
Class: Genetic Information Processing > Folding, sorting and degradation

## Genes
PKHYL_37850: hypothetical protein [K08311; EC 3.6.1.-]
PKHYL_17970: hypothetical protein [K03732; EC 5.6.2.7]
eno (PKHYL_09220): enolase [K01689; EC 4.2.1.11]
PKHYL_01260: hypothetical protein [K00962; EC 2.7.7.8]
PKHYL_40020: hypothetical protein [K12573; EC 3.1.13.1]
rho (PKHYL_37560): transcription termination factor Rho [K03628]
PKHYL_40910: hypothetical protein [K04043]
groL (PKHYL_31550): 60 kDa chaperonin [K04077; EC 5.6.1.7]
hfq (PKHYL_17660): RNA-binding protein Hfq [K03666]
ppk (PKHYL_09050): polyphosphate kinase [K00937; EC 2.7.4.1]
PKHYL_01910: hypothetical protein [K00970; EC 2.7.7.19]
